Path2Models BMID000000140486: alpha-Linolenic acid metabolism
Organism: Legionella pneumophila (strain Lens)
3 reactions and 1 gene.
The model assigns no subsystems; reactions are grouped by the KEGG pathway of their KEGG reaction, so a group may be only a fragment of its pathway. Arrows are two-way because the pipeline did not curate directions.

- CoA + OPC4-3-ketoacyl-CoA <=> acetyl-CoA(4-) + jasmonoyl-CoA in the intracellular. R07899 (EC 2.3.1.16), encoded by lpl1306.
- CoA + OPC6-3-ketoacyl-CoA <=> acetyl-CoA(4-) + OPC4-CoA in the intracellular. R07895 (EC 2.3.1.16), encoded by lpl1306.
- CoA + OPC8-3-ketoacyl-CoA <=> acetyl-CoA(4-) + OPC6-CoA in the intracellular. R07891 (EC 2.3.1.16), encoded by lpl1306.